Cysteine and methionine metabolism in Fusobacterium nucleatum
Subsystem of 851.301 (emmamglass/PATHGENN), a genome-scale metabolic model of Fusobacterium nucleatum. It holds 24 reactions and 23 genes.
The model file names no subsystems; reactions are grouped by the subsystem or pathway that their identifiers have in BiGG, VMH, KEGG or MetaCyc, so a group may be only a fragment of its pathway.
Identifiers like fhw:RN87_04195 are KEGG genes, often of other species, which seem to stand in for this genome's matching genes.

1. Serine Acetyltransferase (rxn27109_c), EC 2.3.1.30
   Acetyl-CoA + L-Serine <=> CoA + O-Acetyl-L-serine  (cytosol)
   Genes: fhw:RN87_04195

2. Cysteine Synthase (rxn32343_c), EC 2.5.1.47, 2.5.1.65
   H2S + O-Acetyl-L-serine => Acetate + L-Cysteine  (cytosol)
   Genes: fhw:RN87_04200 or fus:HMPREF0409_02231 or fhw:RN87_09400

3. L-Cysteine Hydrogen-Sulfide-Lyase (Deaminating; Pyruvate-Forming) (rxn33352_c), EC 4.1.99.1, 4.4.1.1, 4.4.1.28
   H2O + L-Cysteine => NH3 + Pyruvate + H+ + H2S  (cytosol)
   Genes: mfe:Mefer_1194 or fhw:RN87_09120

4. L-Cystine L-Cysteine-Lyase (Deaminating) (rxn01735_c), EC 4.4.1.1, 4.4.1.8
   L-Cystine + H2O <=> Thiocysteine + NH3 + Pyruvate  (cytosol)
   Genes: fhw:RN87_09120

5. O-Acetyl-L-Homoserine:Hydrogen Sulfide S-(3-Amino-3-Carboxypropyl)Transferase (rxn35281_c), EC 2.5.1.49, 4.2.99.10
   H2S + O-Acetyl-L-homoserine => Acetate + Homocysteine  (cytosol)
   Genes: fhw:RN87_10880

6. 5-Methyltetrahydrofolate:L-homocysteine S-methyltransferase (rxn35345_c), EC 2.1.1.13
   Homocysteine + 5-Methyltetrahydrofolate <=> L-Methionine + Tetrahydrofolate  (cytosol)
   Genes: fhw:RN87_11385

7. L-Methionine methanethiol-lyase (deaminating) (rxn30731_c), EC 4.4.1.11
   H2O + L-Methionine => NH3 + 2-Oxobutyrate + MTTL  (cytosol)
   Genes: cbi:CLJ_B0032 or fhw:RN87_04690

8. Methionine Adenosyltransferase (rxn28979_c), EC 2.5.1.6
   H2O + ATP + L-Methionine => Phosphate + PPi + S-Adenosyl-L-methionine + H+  (cytosol)
   Genes: fhw:RN87_09840

9. DNA (cytosine-5-)-methyltransferase (rxn35283_c), EC 2.1.1.37
   DNA cytosine + S-Adenosyl-L-methionine <=> DNA 5-methylcytosine + S-Adenosyl-homocysteine + H+  (cytosol)
   Genes: mbh:MMB_0688 or paco:AACT_1065

10. S-Adenosyl-L-homocysteine homocysteinylribohydrolase (rxn00143_c), EC 3.2.2.9
   H2O + S-Adenosyl-homocysteine <=> S-Ribosylhomocysteine + Adenine  (cytosol)
   Genes: fhw:RN87_08020 or fus:HMPREF0409_00604

11. 5'-methylthioadenosine nucleosidase (rxn30734_c), EC 3.2.2.16, 3.2.2.9
   5-Methylthioadenosine + H2O <=> 5-Methylthio-D-ribose + Adenine  (cytosol)
   Genes: fhw:RN87_08020 or fus:HMPREF0409_00604

12. S-(5-deoxy-D-ribos-5-yl)-L-homocysteine homocysteine-lyase[(4S)-4,5-dihydroxypentan-2,3-dione-forming] (rxn14169_c), EC 4.4.1.21
   S-Ribosylhomocysteine => N-(3-Oxododecanoyl)homoserine lactone + Homocysteine  (cytosol)
   Genes: fhw:RN87_07645

13. 2-keto-4-methylthiobutyrate transamination (rxn32249_c), EC 2.6.1.5, 2.6.1.57
   4-methylthio 2-oxobutyrate + L-Glutamate <=> 2-Oxoglutarate + L-Methionine  (cytosol)
   Genes: fnc:HMPREF0946_00904

14. L-Cysteate:2-oxoglutarate aminotransferase (rxn33740_c), EC 2.6.1.1
   2-Oxoglutarate + L-Cysteate <=> 3-Sulfopyruvate + L-Glutamate  (cytosol)
   Genes: fhw:RN87_08730

15. 3-Sulfino-L-Alanine:2-Oxoglutarate Aminotransferase (rxn33295_c), EC 2.6.1.1
   2-Oxoglutarate + 3-Sulfinoalanine <=> 3-Sulfinopyruvate + L-Glutamate  (cytosol)
   Genes: fhw:RN87_08730

16. CGT (rxn34671_c), EC 2.6.1.1, 2.6.1.3
   Mercaptopyruvate + L-Glutamate <=> 2-Oxoglutarate + L-Cysteine  (cytosol)
   Genes: fhw:RN87_08730

17. O-Acetyl-L-Homoserine Succinate-Lyase (Adding Cysteine) (rxn33298_c), EC 2.5.1.48
   O-Acetyl-L-homoserine + L-Cysteine => Acetate + H+ + Cystathionine  (cytosol)
   Genes: fhw:RN87_10765

18. O-Succinylhomoserine (Thiol)-Lyase (rxn28045_c), EC 2.5.1.48, 4.2.99.9
   L-Cysteine + O-Succinyl-L-homoserine => (2R)-2-azaniumyl-4-{[(2R)-2-azaniumyl-2-carboxylatoethyl]sulfanyl}butanoate + Succinate + H+  (cytosol)
   Genes: fhw:RN87_10765

19. Beta-cystathionase (rxn30634_c), EC 4.4.1.8
   H2O + (2R)-2-azaniumyl-4-{[(2R)-2-azaniumyl-2-carboxylatoethyl]sulfanyl}butanoate => NH3 + Pyruvate + Homocysteine  (cytosol)
   Genes: fhw:RN87_09120

20. 3-Mercaptolactate:NAD+ oxidoreductase (rxn02228_c), EC 1.1.1.27
   3-Mercaptolactate + NAD <=> NADH + H+ + Mercaptopyruvate  (cytosol)
   Genes: fne:FSDG_00831

21. L-Serine hydro-lyase (deaminating) (rxn00426_c), EC 4.3.1.17
   L-Serine <=> Dehydroalanine + H2O  (cytosol)
   Genes: fhw:RN87_08525

22. Homoserine O-Succinyltransferase (rxn33981_c), EC 2.3.1.46
   Succinyl-CoA + L-Homoserine => CoA + O-Succinyl-L-homoserine  (cytosol)
   Genes: fhw:RN87_04190 or meye:TL18_05865

23. METBALT-RXN (rxn27994_c), EC 2.5.1.48, 4.3.1.-
   O-Succinyl-L-homoserine + H2O => NH3 + Succinate + H+ + 2-Oxobutyrate  (cytosol)
   Genes: fhw:RN87_10765

24. Acetyl-CoA:L-homoserine O-acetyltransferase (rxn01303_c), EC 2.3.1.31
   Acetyl-CoA + L-Homoserine => CoA + O-Acetyl-L-homoserine  (cytosol)
   Genes: fhw:RN87_04190 or meye:TL18_05865